Model Exported from COBRA Toolbox (jensenlab/BacterAI): Arginine and proline metabolism
Organism: an organism or community that the file does not name
11 reactions and 10 genes.
The model file names no subsystems; reactions are grouped by the subsystem or pathway that their identifiers have in BiGG, VMH, KEGG or MetaCyc, so a group may be only a fragment of its pathway.

1. ATP:L-glutamate 5-phosphotransferase (R00239), EC 2.7.2.11
   ATP + L-Glutamate -> ADP + L-Glutamyl 5-phosphate  (cytosol)
   Genes: SMU_449

2. L-Glutamate-5-semialdehyde:NADP+ 5-oxidoreductase (phosphorylationg) (R03313), EC 1.2.1.41
   NADPH + H+ + L-Glutamyl 5-phosphate -> NADP + Phosphate + L-Glutamate5-semialdehyde  (cytosol)
   Genes: SMU_450

3. L-glutamate 5-semialdehyde dehydratase (spontaneous) (R03314)
   L-Glutamate5-semialdehyde -> H2O + H+ + 1-Pyrroline-5-carboxylate  (cytosol)
   Genes: non-enzymatic

4. L-Proline:NADP+ 5-oxidoreductase (R01251), EC 1.5.1.2
   NADPH + 2 H+ + 1-Pyrroline-5-carboxylate -> NADP + L-Proline  (cytosol)
   Genes: SMU_1974

5. Acetyl-CoA:L-glutamate N-acetyltransferase (R00259), EC 2.3.1.1
   Acetyl-CoA + L-Glutamate -> CoA + H+ + N-Acetyl-L-glutamate  (cytosol)
   Genes: SMU_664

6. ATP:N-acetyl-L-glutamate 5-phosphotransferase (R02649), EC 2.7.2.8
   ATP + N-Acetyl-L-glutamate -> ADP + n-acetylglutamyl-phosphate  (cytosol)
   Genes: SMU_665

7. N-Acetyl-L-glutamate-5-semialdehyde:NADP+ 5-oxidoreductase (R03443), EC 1.2.1.38
   NADPH + H+ + n-acetylglutamyl-phosphate -> NADP + Phosphate + 2-Acetamido-5-oxopentanoate  (cytosol)
   Genes: SMU_663

8. N2-Acetyl-L-ornithine:2-oxoglutarate aminotransferase (R02283), EC 2.6.1.11
   L-Glutamate + 2-Acetamido-5-oxopentanoate <-> 2-Oxoglutarate + N-Acetylornithine  (cytosol)
   Genes: SMU_666

9. N2-Acetyl-L-ornithine:L-glutamate N-acetyltransferase (R02282), EC 2.3.1.35
   L-Glutamate + N-Acetylornithine -> Ornithine + N-Acetyl-L-glutamate  (cytosol)
   Genes: SMU_664

10. Carbamoyl-phosphate:L-ornithine carbamoyltransferase (R01398), EC 2.1.3.3
   Ornithine + Carbamoylphosphate <-> Phosphate + H+ + Citrulline  (cytosol)
   Genes: SMU_563

11. Agmatine iminohydrolase (R01416), EC 3.5.3.12
   H2O + Agmatine -> Ammonium + N-Carbamoylputrescine  (cytosol)
   Genes: SMU_264